ubiquinol-7 biosynthesis (eukaryotic) in Isoalcanivorax pacificus
Subsystem of Alcanivorax-pacificus (paromita98/RECONSTRUCTION-OF-GENOME-SCALE-METABOLIC-MODEL), a genome-scale metabolic model of Isoalcanivorax pacificus. It holds 13 reactions and 4 genes.

1. S-adenosyl-L-methionine:3-hexaprenyl-4,5-dihydroxylate O-methyltransferase (rxn03224_c0), EC 2.1.1.114
   S-Adenosyl-L-methionine + 3-Hexaprenyl-4,5-dihydroxybenzoate <=> H+ + S-Adenosyl-homocysteine + 3-Hexaprenyl-4-hydroxy-5-methoxybenzoate  (cytosol)
   Genes: NZ_CP004387_1_2389767_2390468
   KEGG R04711; MetaNetX MNXR94862

2. S-adenosyl-L-methionine:2-nonaprenyl-3-methyl-5-hydroxy-6-methoxy-1,4-benzoquinone 3-O-methyltransferase (rxn05003_c0), EC 2.1.1.64
   S-Adenosyl-L-methionine + 3-Demethylubiquinone-9 <=> S-Adenosyl-homocysteine + Ubiquinone-9  (cytosol)
   Genes: NZ_CP004387_1_2389782_2390456
   KEGG R07235; MetaNetX MNXR110921

3. 5-demethylubiquinone-8 methyltransferase (rxn08353_c0), EC 2.1.1.64
   S-Adenosyl-L-methionine + 2-Octaprenyl-3-methyl-5-hydroxy-6-methoxy-1,4-benzoquinol <=> H+ + S-Adenosyl-homocysteine + Ubiquinol-8  (cytosol)
   Genes: NZ_CP004387_1_2389782_2390456
   MetaNetX MNXR97527

4. 3-demethylubiquinone-9 3-o-methyltransferase (rxn11946_c0), EC 2.1.1.64
   S-Adenosyl-L-methionine + 2-Octaprenyl-3-methyl-5-hydroxy-6-methoxy-1,4-benzoquinone <=> H+ + S-Adenosyl-homocysteine + Ubiquinone-8  (cytosol)
   Genes: NZ_CP004387_1_2389782_2390456
   KEGG R05614; MetaNetX MNXR109714

5. S-adenosyl-L-methionine:2-hexaprenyl-3-methyl-5-hydroxy-6-methoxy-1,4-benzoquinone 3-O-methyltransferase (rxn13186_c0), EC 2.1.1.114
   S-Adenosyl-L-methionine + 2-Hexaprenyl-3-methyl-5-hydroxy-6-methoxy-1,4-benzoquinone <=> S-Adenosyl-homocysteine + Ubiquinone-6  (cytosol)
   Genes: NZ_CP004387_1_2389767_2390468
   KEGG R02175; MetaNetX MNXR107349

6. S-adenosyl-L-methionine:3-Polyprenyl-4,5-dihydroxylate5-O-methyltransferase (rxn14042_c0), EC 2.1.1.114
   S-Adenosyl-L-methionine + 3-Polyprenyl-4,5-dihydroxybenzoate <=> H+ + S-Adenosyl-homocysteine + 3-Polyprenyl-4-hydroxy-5-methoxybenzoate  (cytosol)
   Genes: NZ_CP004387_1_2389767_2390468

7. R08781 (rxn15785_c0), EC 2.1.1.64
   S-Adenosyl-L-methionine + 2-Polyprenyl-3-methyl-5-hydroxy-6-methoxy-1,4-benzoquinone <=> H+ + S-Adenosyl-homocysteine + Q  (cytosol)
   Genes: NZ_CP004387_1_2389782_2390456

8. rxn03391 (rxn03391_c0), EC 2.1.1.201
   S-Adenosyl-L-methionine + 2-Hexaprenyl-6-methoxy-1,4-benzoquinone => H+ + S-Adenosyl-homocysteine + 2-Hexaprenyl-3-methyl-6-methoxy-1,4-benzoquinone  (cytosol)
   Genes: NZ_CP004387_1_336376_335642
   KEGG R04983; MetaNetX MNXR109269

9. rxn03397_c0, EC 2.1.1.201
   S-Adenosyl-L-methionine + 2-Octaprenyl-6-methoxy-1,4-benzoquinone => H+ + S-Adenosyl-homocysteine + 2-Octaprenyl-3-methyl-6-methoxy-1,4-benzoquinone  (cytosol)
   Genes: NZ_CP004387_1_336376_335642
   KEGG R04990; MetaNetX MNXR105158

10. rxn03894 (rxn03894_c0), EC 2.5.1.39
   4-Hydroxybenzoate + all-trans-Hexaprenyl diphosphate => PPi + H+ + 3-Hexaprenyl-4-hydroxybenzoate  (cytosol)
   Genes: NZ_CP004387_1_3955383_3956204
   KEGG R05616; MetaNetX MNXR100569

11. solanesyl-diphosphate:4-hydroxybenzoate nonaprenyltransferase (rxn05034_c0), EC 2.5.1.39
   4-Hydroxybenzoate + Solanesyl diphosphate => PPi + H+ + Nonaprenyl-4-hydroxybenzoate  (cytosol)
   Genes: NZ_CP004387_1_3955383_3956204
   KEGG R07273; MetaNetX MNXR110956

12. 2-Octaprenyl-6-methoxy-benzoquinol methylase (rxn09039_c0), EC 2.1.1.201
   S-Adenosyl-L-methionine + 2-Octaprenyl-6-methoxy-1,4-benzoquinol => H+ + S-Adenosyl-homocysteine + 2-Octaprenyl3-methyl-6-methoxy- 1,4-benzoquinol  (cytosol)
   Genes: NZ_CP004387_1_336376_335642

13. R08774 (rxn15783_c0), EC 2.1.1.201
   S-Adenosyl-L-methionine + 2-Polyprenyl-6-methoxy-1,4-benzoquinone => H+ + S-Adenosyl-homocysteine + 2-Polyprenyl-3-methyl-6-methoxy-1,4-benzoquinone  (cytosol)
   Genes: NZ_CP004387_1_336376_335642

Genes: NZ_CP004387_1_2389767_2390468, NZ_CP004387_1_336376_335642, NZ_CP004387_1_3955383_3956204, NZ_CP004387_1_2389782_2390456